One subsystem of 566551.12 (emmamglass/ProbioticsAndWomensHealth), a genome-scale metabolic model of Cedecea davisae DSM 4568: 22 reactions and 40 genes.
The model file names no subsystems; reactions are grouped by the subsystem or pathway that their identifiers have in BiGG, VMH, KEGG or MetaCyc, so a group may be only a fragment of its pathway.
The model names genes by KEGG entries, such as eclx:LI66_09885. These are probably homologs, not this organism's own genes.

- Pyrroloquinoline-quinone + Shikimate => PQQH2 + 3-Dehydroshikimate in the cytosol. Shikimate:Pyrroloquinoline-Quinone 3-Oxidoreductase (EC 1.1.5.8, 1.1.99.25), encoded by eclx:LI66_09885.
- NADP + Shikimate <=> NADPH + H+ + 3-Dehydroshikimate in the cytosol. Shikimate 5-Dehydrogenase (EC 1.1.1.25, 1.1.1.282), encoded by ptp:RCA23_c30470 or kmi:VW41_21555 or puv:PUV_21100.
- 5-Dehydroquinate <=> H2O + 3-Dehydroshikimate in the cytosol. 3-DEHYDROQUINATE-DEHYDRATASE-RXN (EC 4.2.1.10), encoded by puv:PUV_21100 or cnt:JT31_14515.
- Quinate + Pyrroloquinoline-quinone => 5-Dehydroquinate + PQQH2 in the cytosol. Quinate:Pyrroloquinoline-Quinone 3-Oxidoreductase (EC 1.1.5.8, 1.1.99.25), encoded by eclx:LI66_09885.
- Pretyrosine + H+ => L-Phenylalanine + H2O + CO2 in the cytosol. L-Arogenate hydro-lyase (decarboxylating) (EC 4.2.1.51, 4.2.1.91), encoded by bvv:BHK69_04885 or brad:BF49_6932 or vsa:VSAL_I1534 or pap:PSPA7_1651 or cem:LH23_00365 or vcc:FAZ90_06410 or rin:ACS15_2802 or pla:Plav_0286 or chri:DK842_08230 or acom:CEW83_11055 or kma:B9H00_07035 or bja:blr4561 or rhz:RHPLAN_60260.
- Oxaloacetate + Pretyrosine <=> L-Aspartate + Prephenate in the cytosol. L-arogenate:2-oxoglutarate aminotransferase (EC 2.6.1.57, 2.6.1.78), encoded by kmi:VW41_00790.
- Prephenate + H+ => Phenylpyruvate + H2O + CO2 in the cytosol. Prephenate Dehydratase (EC 4.2.1.51, 4.2.1.91), encoded by bvv:BHK69_04885 or brad:BF49_6932 or vsa:VSAL_I1534 or pap:PSPA7_1651 or cem:LH23_00365 or vcc:FAZ90_06410 or rin:ACS15_2802 or pla:Plav_0286 or chri:DK842_08230 or acom:CEW83_11055 or kma:B9H00_07035 or bja:blr4561 or rhz:RHPLAN_60260.
- NAD + Prephenate => NADH + CO2 + p-hydroxyphenylpyruvate in the cytosol. Prephenate Dehydrogenase (EC 1.3.1.12), encoded by kmi:VW41_18325.
- Phosphoenolpyruvate + H2O + D-Erythrose4-phosphate => Phosphate + DAHP in the cytosol. Dahpsyn-Rxn.N (EC 2.5.1.54, 4.1.2.15), encoded by cnt:JT31_06100 or kmi:VW41_18330 or kmi:VW41_09095 or paeu:BN889_07171.
- DAHP => Phosphate + 5-Dehydroquinate in the cytosol. 3-Dehydroquinate-Synthase-Rxn.D (EC 4.2.3.4), encoded by cem:LH23_03745.
- ATP + Shikimate <=> 3-phosphoshikimate + ADP + H+ in the cytosol. ATP:shikimate 3-phosphotransferase (EC 2.7.1.71), encoded by cen:LH86_10075 or koe:A225_5708 or kmi:VW41_22005.
- Phosphoenolpyruvate + 3-phosphoshikimate => Phosphate + 5-O--1-Carboxyvinyl-3-phosphoshikimate in the cytosol. 3-Phosphoshikimate 1-Carboxyvinyltransferase (EC 2.5.1.19), encoded by cnt:JT31_05185.
- 5-O--1-Carboxyvinyl-3-phosphoshikimate => Phosphate + Chorismate in the cytosol. Chorismate Synthase (EC 4.2.3.5), encoded by cem:LH23_21870 or clap:NCTC11466_01257 or brv:CFK39_00005.
- Chorismate => Prephenate in the cytosol. Chorismate Mutase (EC 5.4.99.5), encoded by cem:LH23_00365 or kmi:VW41_18325.
- L-Glutamine + Chorismate => Pyruvate + L-Glutamate + H+ + Anthranilate in the cytosol. ANS (EC 4.1.3.27), encoded by cen:LH86_17025 or kmi:VW41_12245.
- Anthranilate + PRPP => N-5-phosphoribosyl-anthranilate + PPi + H+ in the cytosol. ANPRT (EC 2.4.2.18), encoded by reh:H16_A0356 or daa:AKL17_1428 or kmi:VW41_12245.
- N-5-phosphoribosyl-anthranilate <=> 1-(2-carboxyphenylamino)-1-deoxyribulose 5-phosphate in the cytosol. Pra Isomerase (EC 5.3.1.24), encoded by clap:NCTC11466_01917.
- 1-(2-carboxyphenylamino)-1-deoxyribulose 5-phosphate + H+ => Indoleglycerol phosphate + H2O + CO2 in the cytosol. 1-(2-Carboxyphenylamino)-1-deoxy-D-ribulose-5-phosphate (EC 4.1.1.48), encoded by clap:NCTC11466_01917.
- Indoleglycerol phosphate <=> indol + Glyceraldehyde3-phosphate in the cytosol. (1S,2R)-1-C-(Indol-3-Yl)Glycerol 3-Phosphate D-Glyceraldehyde-3-Phosphate-Lyase (EC 4.1.2.8, 4.2.1.20), encoded by cnt:JT31_23070 or cnt:JT31_23075.
- L-Serine + indol => L-Tryptophan + H2O in the cytosol. L-Serine hydro-lyase (adding indoleglycerol-phosphate) (EC 4.2.1.122, 4.2.1.20), encoded by cnt:JT31_23070 or cnt:JT31_23075.
- NH3 + Chorismate => H2O + Pyruvate + H+ + Anthranilate in the cytosol. Chorismate Pyruvate-Lyase (Amino-Accepting; Anthranilate-Forming) (EC 4.1.3.27), encoded by cen:LH86_17025 or kmi:VW41_12245.
- 6-deoxy-5-ketofructose 1-phosphate + L-Aspartate4-semialdehyde <=> Hydroxypyruvaldehyde phosphate + 2-Amino-3,7-dideoxy-D-threo-hept-6-ulosonic acid in the cytosol. 2-amino-3,7-dideoxy-D-threo-hept-6-ulosonate synthase (EC 2.2.1.-, 2.2.1.10, 4.1.2.-), encoded by dov:DSCO28_33870.

Subsystem: Phenylalanine, tyrosine and tryptophan biosynthesis